One subsystem of Bifidobacterium longum DJO10A (maitevs/proyecto_redes), a genome-scale metabolic model of Bifidobacterium longum DJO10A: 3 reactions and 2 genes.
The model file names no subsystems; reactions are grouped by the subsystem or pathway that their identifiers have in BiGG, VMH, KEGG or MetaCyc, so a group may be only a fragment of its pathway.

reaction | equation | compartment | EC | gene rule | PMID
Nitrate transport via ABC system | ATP-energy [cytosol] + Water [cytosol] + Nitrate [extracellular] → ADP [cytosol] + Proton [cytosol] + Nitrate [cytosol] + Hydrogenphosphate [cytosol] | several | - | 6666666.58915.peg.142 | -
Raffinose transport via ABC system (import) | ATP-energy [cytosol] + Water [cytosol] + Raffinose [extracellular] → ADP [cytosol] + Proton [cytosol] + Hydrogenphosphate [cytosol] + Raffinose [cytosol] | several | - | - | -
L-lysine transport via ABC system | ATP-energy [cytosol] + Water [cytosol] + L-lysine [extracellular] → ADP [cytosol] + Proton [cytosol] + L-lysine [cytosol] + Hydrogenphosphate [cytosol] | several | 3.6.3.21 | 6666666.58915.peg.115 | -

Subsystem: ATP-driven transport